Atrazine degradation in Leptothrix cholodnii (strain ATCC 51168 / LMG 8142 / SP-6)
Subsystem of Path2Models BMID000000140381, a genome-scale metabolic model of Leptothrix cholodnii (strain ATCC 51168 / LMG 8142 / SP-6). It holds 6 reactions and 11 genes.
The model assigns no subsystems; reactions are grouped by the KEGG pathway of their KEGG reaction, so a group may be only a fragment of its pathway. Arrows are two-way because the pipeline did not curate directions.

1. Urea amidohydrolase (MNXR5297_i), EC 3.5.1.5
   2 H(+) + urea + H2O <=> CO(2) + 2 NH4(+)  (intracellular)
   Genes: Lcho_1076 or Lcho_1077 or Lcho_1079 or MetaCyc_GHYL_1093_MONOMER or MetaCyc_GHYL_1094_MONOMER or MetaCyc_GHYL_1096_MONOMER
   KEGG R00131

2. urea-1-carboxylate amidohydrolase (MNXR681_i), EC 3.5.1.54
   3 H(+) + urea-1-carboxylate + H2O <=> 2 CO(2) + 2 NH4(+)  (intracellular)
   Genes: Lcho_3031 or MetaCyc_GHYL_3076_MONOMER
   KEGG R00005

3. 4-(ethylamino)-2-hydroxy-6-(isopropylamino)-1,3,5-triazine ethylaminohydrolase (MNXR60338_i), EC 3.5.99.3
   H2O + 4-amino-6-chloro-1,3,5-triazin-2-ol <=> 2 H(+) + ammelide + Cl(-)  (intracellular)
   Genes: Lcho_1140
   KEGG R06966

4. Atrazine chlorohydrolase (MNXR899_i), EC 3.8.1.8
   H2O + atrazine <=> H(+) + 4-ethylamino-6-isopropylamino-1,3,5-triazin-2-ol + Cl(-)  (intracellular)
   Genes: MetaCyc_GHYL_1157_MONOMER
   KEGG R05558

5. 4-(Ethylamino)-2-hydroxy-6-(isopropylamino)-1,3,5-triazine ethylaminohydrolase (MNXR6544_i), EC 3.5.99.3
   H(+) + 4-ethylamino-6-isopropylamino-1,3,5-triazin-2-ol + H2O <=> N-isopropylammelide + ethylamine  (intracellular)
   Genes: Lcho_1140 or MetaCyc_GHYL_1157_MONOMER
   KEGG R05559

6. N-Isopropylammelide isopropylaminohydrolase (MNXR6545_i), EC 3.5.99.4
   H(+) + N-isopropylammelide + H2O <=> cyanuric acid + isopropylaminium  (intracellular)
   Genes: MetaCyc_GHYL_323_MONOMER
   KEGG R05560

Genes: Lcho_1076, Lcho_1077, Lcho_1079, MetaCyc_GHYL_1093_MONOMER, MetaCyc_GHYL_1094_MONOMER, MetaCyc_GHYL_1096_MONOMER, Lcho_3031, MetaCyc_GHYL_3076_MONOMER, Lcho_1140, MetaCyc_GHYL_1157_MONOMER, MetaCyc_GHYL_323_MONOMER